AGORA2 Streptococcus agalactiae LMG 15092: Thiamine metabolism
Organism: Streptococcus agalactiae LMG 15092
10 reactions and 17 genes.

1. tRNA uracil 4-sulfurtransferase (THII)
   Adenylyl-[ThiS protein] + S-sulfanylcysteine-[IscS protein] + NADPH ⇌ AMP + HS-[IscS protein] + NADP+ + Thiocarboxy-[ThiS protein]  (cytosol)
   Genes: 1154821.3.1675_15.peg

2. thiazole phosphate synthesis (THZPSN)
   ATP + L-cysteine + 1-deoxy-D-xylulose 5-phosphate + L-tyrosine → 4-Hydroxy-benzyl alcohol + 4-Methyl-5-(2-phosphoethyl)-thiazole + L-alanine + AMP + CO2 + H2O + H+ + Diphosphate  (cytosol)
   Genes: unknown gene and (WP_000173341.1 or WP_000863502.1 or SAG0088_RS112635 or WP_000639603.1) and unknown genes

3. thiamine-phosphate diphosphorylase (TMPPP), EC 2.5.1.3
   2-Methyl-4-amino-5-hydroxymethylpyrimidine diphosphate + 4-Methyl-5-(2-phosphoethyl)-thiazole + H+ → Diphosphate + Thiamin monophosphate  (cytosol)
   Genes: SAG0088_RS113230

4. thiamine-phosphate kinase (TMPK), EC 2.7.4.16
   ATP + Thiamin monophosphate → ADP + Thiamine diphosphate  (cytosol)
   Genes: WP_000241525.1 or SAG0088_RS113845

5. Thiamine-phosphate diphosphorylase (TMPPP_1)
   2-Methyl-4-amino-5-hydroxymethylpyrimidine diphosphate + 4-Methyl-5-[2-(phosphonooxy)ethyl]-1,3-thiazole-2-carboxylate + 2 H+ ⇌ CO2 + Diphosphate + Thiamin monophosphate  (cytosol)
   Genes: 1154821.3.1753_5.peg

6. Thiamin Pyrophosphokinase (Ec 2.7.6.2) (TMDPK)
   ATP + Thiamin → AMP + H+ + Thiamine diphosphate  (cytosol)
   Genes: SAG0088_RS120170

7. thiaminase (TMN), EC 3.5.99.2
   H2O + Thiamin → 4-Amino-5-hydroxymethyl-2-methylpyrimidine + 4-Methyl-5-(2-hydroxyethyl)-thiazole + H+  (cytosol)
   Genes: SAG0088_RS0111345 or (SAG0088_RS116050 or WP_001263956.1)

8. hydroxymethylpyrimidine kinase (ATP) (HMPK1), EC 2.7.1.49
   4-Amino-5-hydroxymethyl-2-methylpyrimidine + ATP → 4-Amino-2-methyl-5-phosphomethylpyrimidine + ADP + H+  (cytosol)
   Genes: SAG0088_RS113240

9. phosphomethylpyrimidine kinase (PMPK), EC 2.7.4.7
   4-Amino-2-methyl-5-phosphomethylpyrimidine + ATP → 2-Methyl-4-amino-5-hydroxymethylpyrimidine diphosphate + ADP  (cytosol)
   Genes: 1154821.3.1751_18.peg

10. hydroxyethylthiazole kinase (HETZK), EC 2.7.1.50
   4-Methyl-5-(2-hydroxyethyl)-thiazole + ATP → 4-Methyl-5-(2-phosphoethyl)-thiazole + ADP + H+  (cytosol)
   Genes: SAG0088_RS113235 or WP_000280417.1